# Cardiolipin Biosynthesis CL(18:2(9Z,12Z)/18:1(9Z)/20:4(5Z,8Z,11Z,14Z)/20:3(11Z,14Z,17Z)) (SMP0295280, PW300923)

Organism: Mus musculus
Category: Metabolite Pathway / Metabolic
Propagated by homology from PW219210

## Description
Cardiolipin (CL) is an important component of the inner mitochondrial membrane where it constitutes about 20% of the total lipid composition. It is essential for the optimal function of numerous enzymes that are involved in mitochondrial energy metabolism (Wikipedia). Cardiolipin biosynthesis occurs mainly in the mitochondria, but there also exists an alternative synthesis route for CDP-diacylglycerol that takes place in the endoplasmic reticulum. This second route may supplement this pathway. All membrane-localized enzymes are coloured dark green in the image. First, dihydroxyacetone phosphate (or glycerone phosphate) from glycolysis is used by the cytosolic enzyme glycerol-3-phosphate dehydrogenase [NAD(+)] to synthesize sn-glycerol 3-phosphate. Second, the mitochondrial outer membrane enzyme glycerol-3-phosphate acyltransferase esterifies an acyl-group to the sn-1 position of sn-glycerol 3-phosphate to form 1-acyl-sn-glycerol 3-phosphate (lysophosphatidic acid or LPA). Third, the enzyme 1-acyl-sn-glycerol-3-phosphate acyltransferase converts LPA into phosphatidic acid (PA or 1,2-diacyl-sn-glycerol 3-phosphate) by esterifying an acyl-group to the sn-2 position of the glycerol backbone. PA is then transferred to the inner mitochondrial membrane to continue cardiolipin synthesis. Fourth, magnesium-dependent phosphatidate cytidylyltransferase catalyzes the conversion of PA into CDP-diacylglycerol. Fifth, CDP-diacylglycerol--glycerol-3-phosphate 3-phosphatidyltransferase synthesizes phosphatidylglycerophosphate (PGP). Sixth, phosphatidylglycerophosphatase and protein-tyrosine phosphatase dephosphorylates PGP to form phosphatidylglycerol (PG). Last, cardiolipin synthase catalyzes the synthesis of cardiolipin by transferring a phosphatidyl group from a second CDP-diacylglycerol to PG. It requires a divalent metal cation cofactor.

## Proteins
Glycerol-3-phosphate dehydrogenase [NAD(+)], cytoplasmic (Gpd1, P13707); Glycerol-3-phosphate dehydrogenase [NAD(+)], cytoplasmic (Gpd1, Q5DTS5); 1-Acyl-sn-glycerol-3-phosphate acyltransferase epsilon (Agpat5, Q9D1E8); 1-acyl-sn-glycerol-3-phosphate acyltransferase epsilon (Agpat5, Q8CGN6); Phosphatidate cytidylyltransferase 2 (Cds2, Q99L43); Phosphatidate cytidylyltransferase 2 (Cds2, Q6NSU1); CDP-diacylglycerol--glycerol-3-phosphate 3-phosphatidyltransferase, mitochondrial (Pgs1, Q8BHF7); CDP-diacylglycerol--glycerol-3-phosphate 3-phosphatidyltransferase, mitochondrial (Pgs1, Q8R4R7); Phosphatidylglycerophosphatase and protein-tyrosine phosphatase 1 (Ptpmt1, Q66GT5); Phosphatidylglycerophosphatase and protein-tyrosine phosphatase 1 (Ptpmt1, Q9D622); Glycerol-3-phosphate acyltransferase; Cardiolipin synthase

## Genes in the diagram
Gpam, Crls1

## Metabolites
CDP-DG(18:2(9Z,12Z)/18:1(9Z)); Coenzyme A; Cytidine monophosphate; Cytidine triphosphate; Dihydroxyacetone phosphate; Glycerol 3-phosphate; Hydrogen Ion; Linoleoyl-CoA; LysoPA(18:2(9Z,12Z)/0:0); NAD; NADH; Oleoyl-CoA; PA(18:2(9Z,12Z)/18:1(9Z)); PG(16:0/16:0); PGP(18:2(9Z,12Z)/18:1(9Z)); Phosphate; Pyrophosphate; Water

## Reactions among these elements
1. Dihydroxyacetone phosphate + NADH => Glycerol 3-phosphate + NAD; catalysed by Glycerol-3-phosphate dehydrogenase [NAD(+)], cytoplasmic (Gpd1)
2. Linoleoyl-CoA + Glycerol 3-phosphate => Coenzyme A + LysoPA(18:2(9Z,12Z)/0:0); catalysed by Glycerol-3-phosphate acyltransferase (Gpam), glycerol-3-phosphate acyltransferase
3. LysoPA(18:2(9Z,12Z)/0:0) + Oleoyl-CoA => PA(18:2(9Z,12Z)/18:1(9Z)) + Coenzyme A; catalysed by 1-Acyl-sn-glycerol-3-phosphate acyltransferase epsilon (Agpat5)
4. Cytidine triphosphate + PA(18:2(9Z,12Z)/18:1(9Z)) => Pyrophosphate + CDP-DG(18:2(9Z,12Z)/18:1(9Z)); catalysed by Phosphatidate cytidylyltransferase 2 (Cds2)
5. CDP-DG(18:2(9Z,12Z)/18:1(9Z)) + Glycerol 3-phosphate => PGP(18:2(9Z,12Z)/18:1(9Z)) + Cytidine monophosphate; catalysed by CDP-diacylglycerol--glycerol-3-phosphate 3-phosphatidyltransferase, mitochondrial (Pgs1)

## References
PMID 3027100, PMID 3755721, PMID 3015943, PMID 1721057, PMID 16682971, PMID 16141072